A KEGG organism pathway
Organism: Streptomyces sp. RLB1-33 (Prokaryotes > Bacteria > Actinomycetota > Streptomyces)
Projected from a reference pathway through KEGG orthologs, so not all of it need apply to this organism.

Genes
  arc (HEP84_13495): (GenBank) proteasome ATPase [K13527]
  prcA (HEP84_13470): (GenBank) proteasome subunit alpha [K03432; EC 3.4.25.1]
  prcB (HEP84_13475): (GenBank) proteasome subunit beta [K03433; EC 3.4.25.1]

The pathway described above: Proteasome - Streptomyces sp. RLB1-33
KEGG pathway strl03050
Class: Genetic Information Processing > Folding, sorting and degradation
